One subsystem of KBase model GCF_000092045.1, a genome-scale metabolic model of Rhizobium etli CFN 42: 13 reactions and 24 genes.
The model file names no subsystems; reactions are grouped by the subsystem or pathway that their identifiers have in BiGG, VMH, KEGG or MetaCyc, so a group may be only a fragment of its pathway.

1. nitrite transport in via proton symport, reversible
   H+ [extracellular space] + Nitrite [extracellular space] <=> H+ [cytosol] + Nitrite [cytosol]
   Genes: RHE_RS09115 and RHE_RS24105

2. Cadmium-translocating P-type ATPase, EC 3.6.3.3, 3.6.3.46, 3.A.3.-.-
   H2O [cytosol] + ATP [cytosol] + Cd2+ [cytosol] => ADP [cytosol] + Phosphate [cytosol] + H+ [cytosol] + Cd2+ [extracellular space]
   Genes: RHE_RS24060 and RHE_RS32165 and RHE_RS19015

3. FMNH2-dependent monooxygenase (sulfoacetate)
   O2 + FMNH2 + Sulfoacetate => H2O + Glyoxalate + FMN + H+ + Sulfite  (cytosol)
   Genes: RHE_RS12420 and RHE_RS23605

4. phosphate-transporting ATPase, EC 3.6.3.27, 3.A.1.7.-, 7.3.2.1
   H2O [cytosol] + ATP [cytosol] + Phosphate [extracellular space] <=> ADP [cytosol] + 2 Phosphate [cytosol] + H+ [cytosol]
   Genes: RHE_RS02590 and RHE_RS02585 and RHE_RS02575 and RHE_RS02580

5. zinc transport via ABC system, EC 3.A.1.15.-, 7.2.2.s
   H2O [cytosol] + ATP [cytosol] + Zn2+ [extracellular space] => ADP [cytosol] + Phosphate [cytosol] + Zn2+ [cytosol] + H+ [cytosol]
   Genes: RHE_RS13870 and RHE_RS04905 and RHE_RS13875 and RHE_RS13865 and RHE_RS04900 and RHE_RS04895

6. K(+)-importing ATPase, EC 3.6.3.10, 3.6.3.12, 7.2.2.d
   H2O [cytosol] + ATP [cytosol] + K+ [extracellular space] => ADP [cytosol] + Phosphate [cytosol] + H+ [cytosol] + K+ [cytosol]
   Genes: RHE_RS25400 or RHE_RS25405 or RHE_RS25395

7. FMN-dependent monooxygenase (taurine), EC 1.14.14.5
   O2 + Taurine + FMNH2 => H2O + FMN + H+ + Sulfite + Aminoacetaldehyde  (cytosol)
   Genes: RHE_RS23605 and RHE_RS12420

8. sulfate-transporting ATPase, EC 3.6.3.25
   H2O [cytosol] + ATP [cytosol] + Sulfate [extracellular space] => ADP [cytosol] + Phosphate [cytosol] + Sulfate [cytosol] + H+ [cytosol]
   Genes: RHE_RS25355 and RHE_RS25370 and RHE_RS25365 and RHE_RS25360

9. ATP phosphohydrolase (ferric-ion-transporting), EC 3.6.3.30, 7.2.2.e
   H2O [cytosol] + ATP [cytosol] + fe3 [extracellular space] => ADP [cytosol] + Phosphate [cytosol] + H+ [cytosol] + fe3 [cytosol]

10. Mercury (Hg+2) ABC transporter
   H2O [cytosol] + ATP [cytosol] + Hg2+ [cytosol] => ADP [cytosol] + Phosphate [cytosol] + H+ [cytosol] + Hg2+ [extracellular space]
   Genes: RHE_RS24060 and RHE_RS32165 and RHE_RS19015

11. FMNH2-dependent monooxygenase (ethanesulfonate)
   O2 + FMNH2 + ethanesulfonate => H2O + FMN + H+ + Acetaldehyde + Sulfite  (cytosol)
   Genes: RHE_RS23605 and RHE_RS12420

12. thiosulfate transport via ABC system, EC 3.6.3.25, 7.3.2.d
   H2O [cytosol] + ATP [cytosol] + H2S2O3 [extracellular space] => ADP [cytosol] + Phosphate [cytosol] + H+ [cytosol] + H2S2O3 [cytosol]
   Genes: RHE_RS25370 or RHE_RS25355

13. FMNH2-dependent monooxygenase, EC 1.14.14.5
   O2 + FMNH2 + Isethionate => H2O + FMN + H+ + Sulfite + Glycolaldehyde  (cytosol)
   Genes: RHE_RS23605 and RHE_RS12420

Genes: RHE_RS09115, RHE_RS24105, RHE_RS24060, RHE_RS32165, RHE_RS19015, RHE_RS12420, RHE_RS23605, RHE_RS02590, RHE_RS02585, RHE_RS02575, RHE_RS02580, RHE_RS13870, RHE_RS04905, RHE_RS13875, RHE_RS13865, RHE_RS04900, RHE_RS04895, RHE_RS25400, RHE_RS25405, RHE_RS25395, RHE_RS25355, RHE_RS25370, RHE_RS25365, RHE_RS25360

Subsystem: Inorganic Ion Transport and Metabolism